unknown_taxon_SEED_model (freiburgermsu/CommScores): Starch and sucrose metabolism
Organism: an organism or community that the file does not name
9 reactions and 19 genes.
The model file names no subsystems; reactions are grouped by the subsystem or pathway that their identifiers have in BiGG, VMH, KEGG or MetaCyc, so a group may be only a fragment of its pathway.

1. ATP alpha D glucose 1 phosphate adenylyltransferase (rxn00695_c0), EC 2.7.7.27
   ATP + Glucose-1-phosphate -> PPi + ADPglucose  (cytosol)
   Genes: SF1_S9_assembly.RAST.CDS.2807 or SF1_S9_assembly.RAST.CDS.2807_mRNA

2. alpha,alpha-Trehalose-6-phosphate phosphoglucohydrolase (rxn00606_c0), EC 3.2.1.122, 3.2.1.93
   H2O + Trehalose 6-phosphate <-> D-Glucose + D-glucose-6-phosphate  (cytosol)
   Genes: SF1_S9_assembly.RAST.CDS.3698 or SF1_S9_assembly.RAST.CDS.3698_mRNA

3. Amylomaltase (maltotetraose) (rxn08127_c0), EC 2.4.1.25, 2.4.1.8, 3.2.1.20
   Maltose + Maltotetraose <-> D-Glucose + Maltopentaose  (cytosol)
   Genes: SF1_S9_assembly.RAST.CDS.2818 or SF1_S9_assembly.RAST.CDS.2818_mRNA

4. Amylomaltase (maltopentaose) (rxn08128_c0), EC 2.4.1.25, 2.4.1.8, 3.2.1.20
   Maltose + Maltopentaose <-> D-Glucose + Maltohexaose  (cytosol)
   Genes: SF1_S9_assembly.RAST.CDS.2818 or SF1_S9_assembly.RAST.CDS.2818_mRNA

5. Amylomaltase (maltotriose) (rxn08126_c0), EC 2.4.1.25, 2.4.1.8, 3.2.1.20
   Maltose + Amylotriose <-> D-Glucose + Maltotetraose  (cytosol)
   Genes: SF1_S9_assembly.RAST.CDS.2818 or SF1_S9_assembly.RAST.CDS.2818_mRNA

6. Maltodextrin glucosidase (maltotriose) (rxn05746_c0), EC 2.4.1.8, 3.2.1.20
   H2O + Amylotriose <-> D-Glucose + Maltose  (cytosol)
   Genes: SF1_S9_assembly.RAST.CDS.2713 or SF1_S9_assembly.RAST.CDS.2713_mRNA or SF1_S9_assembly.RAST.CDS.4359 or SF1_S9_assembly.RAST.CDS.4359_mRNA

7. maltose glucohydrolase (rxn00022_c0), EC 3.2.1.20
   H2O + Maltose -> 2 D-Glucose  (cytosol)
   Genes: (SF1_S9_assembly.RAST.CDS.2471 or SF1_S9_assembly.RAST.CDS.2471_mRNA) or (SF1_S9_assembly.RAST.CDS.2713 or SF1_S9_assembly.RAST.CDS.2713_mRNA or SF1_S9_assembly.RAST.CDS.4359 or SF1_S9_assembly.RAST.CDS.4359_mRNA)

8. Maltose-6'-phosphate 6-phosphoglucohydrolase (rxn00607_c0), EC 3.2.1.122
   H2O + maltose-6-phosphate -> D-Glucose + D-glucose-6-phosphate  (cytosol)
   Genes: SF1_S9_assembly.RAST.CDS.1449 or SF1_S9_assembly.RAST.CDS.1449_mRNA

9. cellobiose glucohydrolase (rxn00222_c0), EC 3.2.1.21, 3.2.1.74
   H2O + CELB -> 2 D-Glucose  (cytosol)
   Genes: (SF1_S9_assembly.RAST.CDS.4442 or SF1_S9_assembly.RAST.CDS.4442_mRNA or SF1_S9_assembly.RAST.CDS.622 or SF1_S9_assembly.RAST.CDS.622_mRNA) or SF1_S9_assembly.RAST.CDS.5157

Genes: SF1_S9_assembly.RAST.CDS.2471, SF1_S9_assembly.RAST.CDS.2471_mRNA, SF1_S9_assembly.RAST.CDS.2713, SF1_S9_assembly.RAST.CDS.2713_mRNA, SF1_S9_assembly.RAST.CDS.4359, SF1_S9_assembly.RAST.CDS.4359_mRNA, SF1_S9_assembly.RAST.CDS.2818, SF1_S9_assembly.RAST.CDS.2818_mRNA, SF1_S9_assembly.RAST.CDS.2807, SF1_S9_assembly.RAST.CDS.2807_mRNA, SF1_S9_assembly.RAST.CDS.3698, SF1_S9_assembly.RAST.CDS.3698_mRNA, SF1_S9_assembly.RAST.CDS.1449, SF1_S9_assembly.RAST.CDS.1449_mRNA, SF1_S9_assembly.RAST.CDS.4442, SF1_S9_assembly.RAST.CDS.4442_mRNA, SF1_S9_assembly.RAST.CDS.622, SF1_S9_assembly.RAST.CDS.622_mRNA, SF1_S9_assembly.RAST.CDS.5157